Sulfur metabolism in an organism or community that the file does not name
Subsystem of Model Exported from COBRA Toolbox (gibbslab/GSMs), a genome-scale metabolic model of an organism or community that the file does not name. It holds 8 reactions and 14 genes.
The model file names no subsystems; reactions are grouped by the subsystem or pathway that their identifiers have in BiGG, VMH, KEGG or MetaCyc, so a group may be only a fragment of its pathway.

1. 3'-Phospho-5'-adenylyl sulfate 3'(2')-phosphohydrolase (R00508)
   H2O + 3'_Phosphoadenylyl sulfate <-> Orthophosphate + Adenylyl sulfate  (cytosol)
   Genes: (102581737 and 102599046 and 102583745 and 102597844) or 102601366

2. Hydrogen-sulfide:ferredoxin oxidoreductase (R00859)
   3 H2O + Hydrogen sulfide + 6 Oxidized ferredoxin <-> 6 H+ + Sulfite + 6 Reduced ferredoxin  (cytosol)
   Genes: 102601168

3. Sulfite:oxygen oxidoreductase (R00533)
   H2O + Oxygen + Sulfite -> Hydrogen peroxide + Sulfate  (cytosol)
   Genes: 102604225

4. R10151
   5 H2O + Thiosulfate + 8 Ferricytochrome c <-> 10 H+ + 2 Sulfate + 8 Ferrocytochrome c  (cytosol)
   Genes: 102582196 and 102585064

5. AMP,sulfite:glutathione-disulfide oxidoreductase (R05717)
   AMP + Sulfite + Glutathione disulfide -> 2 Glutathione + Adenylyl sulfate  (cytosol)
   Genes: 102600029 and 102579112 and 102587128

6. adenosine 3',5'-bisphosphate,sulfite:oxidized-thioredoxin oxidoreductase (R02021)
   Thioredoxin + 3'_Phosphoadenylyl sulfate -> Sulfite + Thioredoxin disulfide + Adenosine 3',5'_bisphosphate  (cytosol)

7. thiosulfate:cyanide sulfurtranserase (R01931)
   Cyanide + Thiosulfate -> Sulfite + Thiocyanate  (cytosol)
   Genes: 102606407 and 102588680

8. Sulfur:oxygen oxidoreductase (R00781)
   H2O + Oxygen + Sulfur -> Sulfite  (cytosol)

Genes: 102581737, 102599046, 102583745, 102597844, 102601366, 102601168, 102582196, 102585064, 102604225, 102606407, 102588680, 102600029, 102579112, 102587128